AGORA2 Enterococcus faecalis ATCC 19433: Glutathione metabolism
Organism: Enterococcus faecalis ATCC 19433
6 reactions and 8 genes.

reaction | equation | compartment | EC | gene rule | PMID
Alanyl Aminopeptidase (Cys-Gly) | L-cysteinylglycine + H2O → L-cysteine + Glycine | cytosol | 3.4.11.1, 3.4.11.2, 3.4.11.23, 3.4.13.-, 3.4.13.18 | WMC_RS12990 or WMC_RS07655 | -
Gamma-Glutamylcysteine Synthetase | ATP + L-cysteine + L-glutamate → ADP + gamma-L-Glutamyl-L-cysteine + H+ + phosphate | cytosol | 6.3.2.2 | WMC_RS16780 | -
Glutathione Synthetase | ATP + gamma-L-Glutamyl-L-cysteine + Glycine → ADP + Reduced glutathione + H+ + phosphate | cytosol | 6.3.2.3 | WMC_RS16780 | -
glutathione:NADP+ oxidoreductase (CoA-acylating) | CoA + Reduced glutathione + NADP+ ⇌ CoA-glutathione + NADPH | cytosol | - | WP_002410928.1 or WMC_RS16285 | -
glutathione disulfide reductase | 2 Reduced glutathione + NADP+ ⇌ Oxidized glutathione + H+ + NADPH | cytosol | 1.8.1.7 | WMC_RS17530 | -
trypanothione:hydroperoxide oxidoreductase | N1,N8-Bis(glutathionyl)spermidine + Hydroperoxide ⇌ H2O + ROH + Trypanothione disulfide | cytosol | - | WP_002401676.1 or WP_002362506.1 | -